Atrazine degradation in Lactobacillus sp. UBA5815
Subsystem of Lactobacillus sp. UBA5815 (Tjmoutinho/Lactobacillus), a genome-scale metabolic model of Lactobacillus sp. UBA5815. It holds 4 reactions and 2 genes.
The model file names no subsystems; reactions are grouped by the subsystem or pathway that their identifiers have in BiGG, VMH, KEGG or MetaCyc, so a group may be only a fragment of its pathway.

1. rxn04779 (rxn04779_c), EC 3.5.4.-
   H2O + H+ + Cyromazine <=> NH3 + N-Cyclopropylammeline  (cytosol)
   Genes: 1946731_._3_._peg_._583

2. rxn04780 (rxn04780_c), EC 3.5.4.-
   H2O + H+ + N-Cyclopropylammeline <=> NH3 + N-Cyclopropylammelide  (cytosol)
   Genes: 1946731_._3_._peg_._583

3. rxn04781 (rxn04781_c), EC 3.5.4.-
   H2O + H+ + N-Cyclopropylammelide <=> Cyanuric acid + Cyclopropylamine  (cytosol)
   Genes: 1946731_._3_._peg_._583

4. biuret amidohydrolase (rxn03849_c), EC 3.5.1.84
   H2O + Biuret <=> NH3 + Allophanate  (cytosol)
   Genes: 1946731_._3_._peg_._757

Genes: 1946731_._3_._peg_._583, 1946731_._3_._peg_._757